One subsystem of Path2Models BMID000000141543, a genome-scale metabolic model of Pelodictyon luteolum (strain DSM 273): 1 reaction and 2 genes.
The model assigns no subsystems; reactions are grouped by the KEGG pathway of their KEGG reaction, so a group may be only a fragment of its pathway. Arrows are two-way because the pipeline did not curate directions.

1. UDP-glucose:NAD+ 6-oxidoreductase, EC 1.1.1.22
   H2O + UDP-D-glucose(2-) + 2 NAD(+) ⇌ 3 H(+) + 2 NADH(2-) + UDP-alpha-D-glucuronate(3-)  (intracellular)
   Genes: Plut_0956 or MetaCyc_GHDM_962_MONOMER
   KEGG R00286

Genes: Plut_0956, MetaCyc_GHDM_962_MONOMER

Subsystem: Ascorbate and aldarate metabolism